AGORA2 Staphylococcus aureus subsp aureus CIG1176, a genome-scale metabolic model of Staphylococcus aureus subsp aureus CIG1176: subsystems with one or two reactions

- 1-Hydroxy-2-naphthoate + 2 H+ + NADH + O2 -> 1,2-Naphthalenediol + CO2 + H2O + NAD+ in the cytosol. Salicylate hydroxylase (EC 1.14.13.1), encoded by DH40_RS04605.
- H+ + NADH + O2 + Salicylic acid, o-Hydroxybenzoic acid -> Catechol + CO2 + H2O + NAD+ in the cytosol. salicylate,NADH:oxygen oxidoreductase (1-hydroxylating, decarboxylating) (EC 1.14.13.1), encoded by DH40_RS04605.
Subsystem: Polycyclic aromatic hydrocarbon degradation

- 2-Hydroxymuconate <-> 4-Oxalocrotonate in the cytosol. 4-oxalocrotonate tautomerase (EC 5.3.2.6), encoded by DH40_RS14555.
Subsystem: Benzoate degradation

- H2O + O-Phospho-4-hydroxy-L-threonine -> 4-Hydroxy-L-threonine + phosphate in the cytosol. 4-Hydroxy-L-threonine synthase (EC 4.2.3.1), encoded by DH40_RS14345.
- Glyceraldehyde 3-phosphate + L-glutamine + D-ribulose 5-phosphate(2-) -> L-glutamate + 3 H2O + H+ + phosphate + Pyridoxal 5-phosphate in the cytosol. Pyridoxine biosynthesis glutamine amidotransferase (EC 2.4.2.-), encoded by DH40_RS09985 or DH40_RS09980.
Subsystem: Vitamin B6 metabolism

- 4-nitrophenyl phosphate(2-) + H2O -> H+ + phosphate + 4-Hydroxynitrobenzene, p-Nitrophenol in the cytosol. 4-Nitrophenyl phosphate phosphohydrolase (EC 3.1.3.1, 3.1.3.2, 3.1.3.41), encoded by DH40_RS06320.
- Benzamide + H2O -> benzoate + Ammonium in the cytosol. Acylamide aminohydrolase (EC 3.5.1.4), encoded by DH40_RS08800.
Subsystem: Aminobenzoate degradation

- formaldehyde + D-ribulose 5-phosphate(2-) <-> D-arabino-6-Phospho-hex-3-ulose in the cytosol. D-arabino-3-Hexulose 6-phosphate formaldehyde-lyase (EC 4.1.2.43), encoded by DH40_RS10240.
- D-arabino-6-Phospho-hex-3-ulose <-> D-Fructose 6-phosphate in the cytosol. 6-phospho-3-hexuloisomerase (EC 5.3.1.27), encoded by DH40_RS10245.
Subsystem: Methane metabolism

- 4 H+ [cytosol] + 0.5 O2 [cytosol] + Ubiquinol-8 [cytosol] -> H2O [cytosol] + 4 H+ [extracellular space] + Ubiquinone-8 [cytosol]. Cytochrome Cbb3 oxidase (Ubiquinol) (EC 1.10.3.10), encoded by 931445.3.1628_10.peg or 931445.3.1629_9.peg or 931445.3.1630_11.peg or 931445.3.1631_12.peg.
- H2O + Diphosphate -> H+ + 2 phosphate in the cytosol. Inorganic Diphosphatase (EC 3.6.1.1), encoded by DH40_RS18605.
Subsystem: Oxidative phosphorylation

- L-Glutamyl-tRNA(Glu) + H+ + NADPH -> L-Glutamate 1-semialdehyde + NADP+ + tRNA (Glu) in the cytosol. glutamyl-tRNA reductase (EC 1.2.1.70), encoded by DH40_RS16470.
- ATP + L-glutamate + tRNA (Glu) -> AMP + L-Glutamyl-tRNA(Glu) + Diphosphate in the cytosol. Glutamyl-tRNA synthetase (EC 6.1.1.17), encoded by DH40_RS10030.
Subsystem: tRNA Charging

- CO2 + H2O <-> H+ + Bicarbonate in the cytosol. Carboxylic Acid Dissociation (EC 4.2.1.1), no gene assigned.
Subsystem: Miscellaneous

- H2O + selenomethionine <-> 2-Oxobutanoate + Methaneselenol + Ammonium in the cytosol. Cystathionine Gamma-Lyase (EC 4.4.1.1), encoded by 931445.3.1046.peg.
Subsystem: Selenoamino acid metabolism

- H2O + Isochorismate -> 2,3-Dihydro-2,3-dihydroxybenzoate + Pyruvate in the cytosol. isochorismatase (EC 3.3.2.1), encoded by DH40_RS06415.
Subsystem: Biosynthesis of siderophore group nonribosomal peptides

- NADH + 2 Nitric oxide + 2 O2 -> H+ + NAD+ + 2 Nitrate in the cytosol. nitric oxide dioxygenase (EC 1.14.12.17), encoded by 931445.3.787_88.peg.
- NADPH + 2 Nitric oxide + 2 O2 -> H+ + NADP+ + 2 Nitrate in the cytosol. nitric oxide dioxygenase (EC 1.14.12.17), encoded by 931445.3.787_88.peg.
Subsystem: Nitrogen metabolism

- ATP + Lipoate <-> lipoyl-AMP(1-) + Diphosphate in the cytosol. RE1944 (EC 2.3.1.65), encoded by DH40_RS08390 or DH40_RS12305.
Subsystem: Lipoate metabolism

- 5 H+ + 3 NADPH + Sulfite -> 3 H2O + Hydrogen sulfide + 3 NADP+ in the cytosol. sulfite reductase (NADPH2) (EC 1.8.1.2), encoded by 931445.3.448_15.peg.
- H+ + NADPH + Oxidized thioredoxin <-> NADP+ + Reduced thioredoxin in the cytosol. Thioredoxin reductase (EC 1.8.1.9), encoded by DH40_RS11430 or DH40_RS04975 or DH40_RS15150.
Subsystem: Sulfur metabolism

- H2O + Peptide-L-methionine + Oxidized thioredoxin <-> Peptide-L-methionine (R)-S-oxide + Reduced thioredoxin in the cytosol. Peptide-methionine thioredoxin-disulfide S-oxidoreductase, encoded by DH40_RS14860.
Subsystem: Others